# Cardiolipin Biosynthesis CL(16:0/20:3(11Z,14Z,17Z)/22:5(4Z,7Z,10Z,13Z,16Z)/20:5(5Z,8Z,11Z,14Z,17Z)) (SMP0638203)

Organism: Rattus norvegicus
Category: Metabolite Pathway / Metabolic

## Description
Cardiolipin (CL) is an important component of the inner mitochondrial membrane where it constitutes about 20% of the total lipid composition. It is essential for the optimal function of numerous enzymes that are involved in mitochondrial energy metabolism (Wikipedia). Cardiolipin biosynthesis occurs mainly in the mitochondria, but there also exists an alternative synthesis route for CDP-diacylglycerol that takes place in the endoplasmic reticulum. This second route may supplement this pathway. All membrane-localized enzymes are coloured dark green in the image. First, dihydroxyacetone phosphate (or glycerone phosphate) from glycolysis is used by the cytosolic enzyme glycerol-3-phosphate dehydrogenase [NAD(+)] to synthesize sn-glycerol 3-phosphate. Second, the mitochondrial outer membrane enzyme glycerol-3-phosphate acyltransferase esterifies an acyl-group to the sn-1 position of sn-glycerol 3-phosphate to form 1-acyl-sn-glycerol 3-phosphate (lysophosphatidic acid or LPA). Third, the enzyme 1-acyl-sn-glycerol-3-phosphate acyltransferase converts LPA into phosphatidic acid (PA or 1,2-diacyl-sn-glycerol 3-phosphate) by esterifying an acyl-group to the sn-2 position of the glycerol backbone. PA is then transferred to the inner mitochondrial membrane to continue cardiolipin synthesis. Fourth, magnesium-dependent phosphatidate cytidylyltransferase catalyzes the conversion of PA into CDP-diacylglycerol. Fifth, CDP-diacylglycerol--glycerol-3-phosphate 3-phosphatidyltransferase synthesizes phosphatidylglycerophosphate (PGP). Sixth, phosphatidylglycerophosphatase and protein-tyrosine phosphatase dephosphorylates PGP to form phosphatidylglycerol (PG). Last, cardiolipin synthase catalyzes the synthesis of cardiolipin by transferring a phosphatidyl group from a second CDP-diacylglycerol to PG. It requires a divalent metal cation cofactor.

## References
PMID 15057822, PMID 22673903, PMID 15489334, PMID 15632090